Reactions with no subsystem in Homo sapiens (part 8 of 12)
Subsystem of Generic genome-scale metabolic model of Homo sapiens (vttresearch/Comp2GPR), a genome-scale metabolic model of Homo sapiens. It holds 1522 reactions and 1065 genes.

reaction | equation | compartment | EC | gene rule | PMID
MAR03337: acetyl-CoA C-acyltransferase (3-oxo-13cis-docosenoyl-CoA) | 3-oxo-13cis-docosenoyl-CoA + CoA -> (11Z)-eicosenoyl-CoA + acetyl-CoA | peroxisome | 2.3.1.16 | ACAA1 and MYO5B | -
MAR03338: acyl-CoA oxidase ((11Z)-eicosenoyl-CoA) | (11Z)-eicosenoyl-CoA + FAD -> FADH2 + trans,cis-2,11-eicosadienoyl-CoA | peroxisome | 1.3.3.6 | ACOX3 or ACOX1 | -
MAR03339: enoyl-CoA hydratase (trans,cis-2,11-eicosadienoyl-CoA) | H2O + trans,cis-2,11-eicosadienoyl-CoA -> 3(S)-hydroxy-11-cis-eicosenoyl-CoA | peroxisome | 4.2.1.17 | HADHA and EHHADH and ECI1 and ECI2 | -
MAR03340: 3-hydroxyacyl-CoA dehydrogenase (3(S)-hydroxy-11-cis-eicosenoyl-CoA) | 3(S)-hydroxy-11-cis-eicosenoyl-CoA + NAD+ -> 3-oxo-11-cis-eicosenoyl-CoA + H+ + NADH | peroxisome | 1.1.1.35, 1.1.1.211 | ACAA1 and EHHADH and HSD17B4 | -
MAR03341: acetyl-CoA C-acyltransferase (3-oxo-11-cis-eicosenoyl-CoA) | 3-oxo-11-cis-eicosenoyl-CoA + CoA -> acetyl-CoA + oleoyl-CoA | peroxisome | 2.3.1.16 | ACAA1 and MYO5B | -
MAR03354: Alcohol Dehydrogenase (NADP+) | alkyl-glycerone-3-phosphate + H+ + NADPH -> NADP+ + 1-Alkyl-Sn-Glycerol 3-Phosphate | cytosol | 1.1.1.2 | AKR1A1 | 3615425
MAR03357: enoyl-CoA hydratase (trans,cis-2,13-eicosadienoyl-CoA) | H2O + trans,cis-2,13-eicosadienoyl-CoA -> 3(S)-hydroxy-13-cis-eicosenoyl-CoA | peroxisome | 4.2.1.17 | HADHA and EHHADH and ECI1 and ECI2 | -
MAR03358: 3-hydroxyacyl-CoA dehydrogenase (3(S)-hydroxy-13-cis-eicosenoyl-CoA) | 3(S)-hydroxy-13-cis-eicosenoyl-CoA + NAD+ -> 3-oxo-13-cis-eicosenoyl-CoA + H+ + NADH | peroxisome | 1.1.1.35, 1.1.1.211 | ACAA1 and EHHADH and HSD17B4 | -
MAR03359: acetyl-CoA C-acyltransferase (3-oxo-13-cis-eicosenoyl-CoA) | 3-oxo-13-cis-eicosenoyl-CoA + CoA -> acetyl-CoA + cis-vaccenoyl-CoA | peroxisome | 2.3.1.16 | ACAA1 and MYO5B | -
MAR03360: acyl-CoA oxidase (cis-vaccenoyl-CoA) | cis-vaccenoyl-CoA + FAD -> FADH2 + trans,cis-octadeca-2,11-dienoyl-CoA | peroxisome | 1.3.3.6 | ACOX3 or ACOX1 | -
MAR03361: enoyl-CoA hydratase (trans,cis-octadeca-2,11-dienoyl-CoA) | H2O + trans,cis-octadeca-2,11-dienoyl-CoA -> (S)-3-hydroxy-11-cis-octadecenoyl-CoA | peroxisome | 4.2.1.17 | HADHA and EHHADH and ECI1 and ECI2 | -
MAR03362: 3-hydroxyacyl-CoA dehydrogenase ((S)-3-hydroxy-11-cis-octadecenoyl-CoA) | (S)-3-hydroxy-11-cis-octadecenoyl-CoA + NAD+ -> 3-oxo-11-cis-octadecenoyl-CoA + H+ + NADH | peroxisome | 1.1.1.35, 1.1.1.211 | ACAA1 and EHHADH and HSD17B4 | -
MAR03389: phytanate-CoA ligase | ATP + CoA + (3S)-phytanic acid -> AMP + PPi + 3(S)-phytanoyl-CoA | peroxisome | 6.2.1.24 | SLC27A2 | 11356164
MAR03384: phytanoyl-CoA dioxygenase | AKG + O2 + 3(S)-phytanoyl-CoA -> CO2 + succinate + 3(S)-2-hydroxyphytanoyl-CoA | peroxisome | 1.14.11.18 | PHYH | 8954107
MAR03385: 2-hydroxyacyl-CoA lyase (3(S)-2-hydroxyphytanoyl-CoA) | 3(S)-2-hydroxyphytanoyl-CoA <-> 2(S)-pristanal + formyl-CoA | peroxisome | 1.2.1.3 | HACL1 | 10468558
MAR03396: (10Z)-heptadecenoyl-CoA oxidation | (10Z)-heptadecenoyl-CoA + 7 CoA + 6 FAD + 7 H2O + 7 NAD+ -> 7 acetyl-CoA + 6 FADH2 + 7 H+ + 7 NADH + propanoyl-CoA | mitochondria | - | - | -
MAR03399: microsomal epoxide hydrolase ((6Z,9Z,12Z,15Z)-octadecatetraenoyl-CoA) | (6Z,9Z,12Z,15Z)-octadecatetraenoyl-CoA + H+ + malonyl-CoA -> 3-keto-eicosa-8,11,14,17-all-cis-tetraenoyl-CoA + CO2 + CoA | endoplasmic reticulum | 3.3.2.9 | ELOVL5 or ELOVL1 or ELOVL6 or ELOVL2 | 10970790
MAR03401: ELOVL fatty acid elongase (3-keto-eicosa-8,11,14,17-all-cis-tetraenoyl-CoA) | 3-keto-eicosa-8,11,14,17-all-cis-tetraenoyl-CoA + H+ + NADPH <-> 3(S)-hydroxy-all-cis-8,11,14,17-eicosatetraenoyl-CoA + NADP+ | endoplasmic reticulum | 3.1.3.59 | ELOVL1 | 10970790
MAR03404: long-chain-aldehyde dehydrogenase ((5Z,8Z,11Z,14Z,17Z)-eicosapentaenoyl-CoA) | (5Z,8Z,11Z,14Z,17Z)-eicosapentaenoyl-CoA + H+ + malonyl-CoA -> 3-oxo-docosa-7,10,13,16,19-all-cis-pentaenoyl-CoA + CO2 + CoA | endoplasmic reticulum | 1.2.1.48 | ELOVL5 or ELOVL1 or ELOVL6 or ELOVL2 | 10970790
MAR03405: ELOVL fatty acid elongase (3-oxo-docosa-7,10,13,16,19-all-cis-pentaenoyl-CoA) | 3-oxo-docosa-7,10,13,16,19-all-cis-pentaenoyl-CoA + H+ + NADPH <-> 3(S)-hydroxy-docosa-7,10,13,16,19-all-cis-pentaenoyl-CoA + NADP+ | endoplasmic reticulum | 6.2.1.24 | ELOVL1 | 10970790
MAR03410: ELOVL fatty acid elongase | 3(S)-hydroxy-docosa-7,10,13,16,19-all-cis-pentaenoyl-CoA <-> 2-trans-7,10,13,16,19-all-cis-docosahexaenoyl-CoA + H2O | endoplasmic reticulum | 1.2.1.48 | ELOVL1 | 10970790
MAR03403: ELOVL fatty acid elongase (2-trans-7,10,13,16,19-all-cis-docosahexaenoyl-CoA) | 2-trans-7,10,13,16,19-all-cis-docosahexaenoyl-CoA + H+ + NADPH <-> (7Z,10Z,13Z,16Z,19Z)-docosapentaenoyl-CoA + NADP+ | endoplasmic reticulum | 1.14.11.18 | ELOVL1 | 10970790
MAR03407: enoyl-CoA hydratase ((9E)-octadecenoyl-CoA) | (9E)-octadecenoyl-CoA + 8 CoA + 7 FAD + 8 H2O + 8 NAD+ -> 9 acetyl-CoA + 7 FADH2 + 8 H+ + 8 NADH | mitochondria | 4.2.1.17, 1.1.1.35, 1.1.1.211, 1.3.8.7, 1.3.8.8, 1.3.8.9, 2.3.1.16 | ACAA1 or HSD17B10 or ACADVL or HADHA or ACADL or ACADM or ECHS1 or HADHB or HADH or ACAA2 or ACAD9 | -
MAR03413: enoyl-CoA hydratase ((8Z,11Z)-eicosadienoyl-CoA) | (8Z,11Z)-eicosadienoyl-CoA + 9 CoA + 7 FAD + 9 H2O + 9 NAD+ -> 10 acetyl-CoA + 7 FADH2 + 9 H+ + 9 NADH | mitochondria | 4.2.1.17, 1.1.1.35, 1.1.1.211, 1.3.8.7, 1.3.8.8, 1.3.8.9, 2.3.1.16 | ACAA1 or HSD17B10 or ACADVL or HADHA or ACADL or ACADM or ECHS1 or HADHB or HADH or ACAA2 or ACAD9 | -
MAR03418: ELOVL fatty acid elongase | 3(S)-hydroxy-tetracosa-9,12,15,18,21-all-cis-pentaenoyl-CoA <-> 2-trans-9,12,15,18,21-all-cis-tetracosahexaenoyl-CoA + H2O | endoplasmic reticulum | 4.2.1.17 | ELOVL1 | 10970790
MAR03412: ELOVL fatty acid elongase (2-trans-9,12,15,18,21-all-cis-tetracosahexaenoyl-CoA) | 2-trans-9,12,15,18,21-all-cis-tetracosahexaenoyl-CoA + H+ + NADPH <-> NADP+ + tetracosa-9,12,15,18,21-all-cis-pentaenoyl-CoA | endoplasmic reticulum | 2.3.1.199 | ELOVL1 | 10970790
MAR03438: ELOVL fatty acid elongase ((4Z,7Z,10Z,13Z,16Z,19Z)-docosahexaenoyl-CoA) | (4Z,7Z,10Z,13Z,16Z,19Z)-docosahexaenoyl-CoA + 3 H+ + NADPH <-> (7Z,10Z,13Z,16Z)-docosatetraenoyl-CoA + NADP+ | endoplasmic reticulum | 2.3.1.199 | ELOVL1 | 10970790
MAR03440: ELOVL fatty acid elongase ((7Z,10Z,13Z,16Z)...) | (7Z,10Z,13Z,16Z)-docosatetraenoyl-CoA + malonyl-CoA -> 3-oxo-all-cis-6,9,12,15,18-tetracosapentaenoyl-CoA + CO2 + CoA + H+ | endoplasmic reticulum | 1.1.1.50 | ELOVL5 or ELOVL1 or ELOVL6 or ELOVL2 | 10970790
MAR03443: 3beta-hydroxy-Delta(5)-steroid dehydrogenase (arachidonyl-CoA) | arachidonyl-CoA + H+ + malonyl-CoA -> 3-oxo-docosa-7,10,13,16-all-cis-tetraenoyl-CoA + CO2 + CoA | endoplasmic reticulum | 1.1.1.145 | ELOVL5 or ELOVL1 or ELOVL6 or ELOVL2 | 10970790
MAR03451: ELOVL fatty acid elongase (3-oxo-docosa-7,10,13,16-all-cis-tetraenoyl-CoA) | 3-oxo-docosa-7,10,13,16-all-cis-tetraenoyl-CoA + H+ + NADPH <-> 3(S)-hydroxy-docosa-7,10,13,16-all-cis-tetraenoyl-CoA + NADP+ | endoplasmic reticulum | 2.3.1.199 | ELOVL1 | 10970790
MAR03465: ELOVL fatty acid elongase | 3(S)-hydroxy-docosa-7,10,13,16-all-cis-tetraenoyl-CoA <-> (2E,7Z,10Z,13Z,16Z)-docosapentaenoyl-CoA + H2O | endoplasmic reticulum | 2.3.1.199 | ELOVL1 | 10970790
MAR03450: 3-hydroxyacyl-CoA dehydrogenase (3(S)-hydroxy-dihomo-gamma-linolenoyl-CoA) | 3(S)-hydroxy-dihomo-gamma-linolenoyl-CoA + NAD+ -> 3-oxo-dihomo-gamma-linolenoyl-CoA + H+ + NADH | mitochondria | 1.1.1.35, 1.1.1.211 | HSD17B10 and HADHA and HADH | 7775433, 10407780, 10970790, 10970790
MAR03459: acyl-CoA oxidase (arachidonyl-CoA) | arachidonyl-CoA + FAD -> 2-trans-cis,cis,cis,cis-4,8,11,14-eicosapentaenoyl-CoA + FADH2 | peroxisome | 1.3.3.6 | ACOX3 or ACOX1 | 10407780, 7775433
MAR03460: Delta(3)-Delta(2)-enoyl-CoA isomerase | 2-trans-cis,cis,cis,cis-4,8,11,14-eicosapentaenoyl-CoA -> trans-3-cis-5,8,11,14-eicosapentaenoyl-CoA | peroxisome | 5.3.3.8 | HADHA and EHHADH and ECI1 and ECI2 | 7775433, 10407780, 7775433, 10407780
MAR03464: 3-hydroxyacyl-CoA dehydrogenase (3(S)-hydroxy-dihomo-gamma-linolenoyl-CoA) | 3(S)-hydroxy-dihomo-gamma-linolenoyl-CoA + NAD+ -> 3-oxo-dihomo-gamma-linolenoyl-CoA + H+ + NADH | peroxisome | 1.1.1.35, 1.1.1.211 | ACAA1 and EHHADH and HSD17B4 | 7775433, 10407780, 10970790, 10970790
MAR03466: acyl-CoA oxidase (gamma-linolenoyl-CoA) | FAD + gamma-linolenoyl-CoA -> (2E,6Z,9Z,12Z)-octadecatetraenoyl-CoA + FADH2 | peroxisome | 1.3.3.6 | ACOX3 or ACOX1 | 10407780, 7775433
MAR03467: enoyl-CoA hydratase ((2E,6Z,9Z,12Z)-octadecatetraenoyl-CoA) | (2E,6Z,9Z,12Z)-octadecatetraenoyl-CoA + H2O -> 3(S)-hydroxy-(6Z,9Z,12Z)-octadecatrienoyl-CoA | peroxisome | 4.2.1.17 | HADHA and EHHADH and ECI1 and ECI2 | 10407780, 7775433
MAR03470: acyl-CoA oxidase ((4Z,7Z,10Z)-hexadecatrienoyl-CoA) | (4Z,7Z,10Z)-hexadecatrienoyl-CoA + FAD -> (2E,4Z,7Z,10Z)-hexadecatetraenoyl-CoA + FADH2 | peroxisome | 1.3.3.6 | ACOX3 or ACOX1 | 10407780, 7775433
MAR03484: phytanoyl-CoA, 2-oxoglutarate:oxygen oxidoreductase (2-hydroxylating) | AKG + O2 + (3R)-phytanoyl-CoA -> (3R)-2-hydroxyphytanoyl-CoA + CO2 + succinate | peroxisome | 1.14.11.18 | PHYH | 8954107, 8954107, 16186124, 11555634
MAR03485: ELOVL fatty acid elongase (linoleoyl-CoA) | H+ + linoleoyl-CoA + malonyl-CoA -> 3-oxoeicosa-cis,cis-11,14-dienoyl-CoA + CO2 + CoA | endoplasmic reticulum | 2.3.1.199 | ELOVL5 or ELOVL1 or ELOVL6 or ELOVL2 | 10970790
MAR03487: ELOVL fatty acid elongase (3-oxoeicosa-cis,cis-11,14-dienoyl-CoA) | 3-oxoeicosa-cis,cis-11,14-dienoyl-CoA + H+ + NADPH <-> (3S)-hydroxy-eicosa-cis,cis-11,14-dienoyl-CoA + NADP+ | endoplasmic reticulum | 2.3.1.199 | ELOVL1 | 10970790
MAR03490: ELOVL fatty acid elongase ((3S)-hydroxy-eicosa-cis,cis-11,14-dienoyl-CoA) | (3S)-hydroxy-eicosa-cis,cis-11,14-dienoyl-CoA <-> H2O + trans,cis,cis-2,11,14-eicosatrienoyl-CoA | endoplasmic reticulum | 2.3.1.199 | ELOVL1 | 10970790
MAR03492: ELOVL fatty acid elongase (trans,cis,cis-2,11,14-eicosatrienoyl-CoA) | H+ + NADPH + trans,cis,cis-2,11,14-eicosatrienoyl-CoA <-> (11Z,14Z)-eicosadienoyl-CoA + NADP+ | endoplasmic reticulum | 2.3.1.199 | ELOVL1 | 10970790
MAR03488: phytanoyl-CoA 2-hydroxylase ((2R)-pristanal) | H2O + NAD+ + (2R)-pristanal -> (2R)-pristanic acid + 2 H+ + NADH | peroxisome | 1.14.11.18 | PHYH | 9662422, 9662422, 11356164, 11356164
MAR03493: solute carrier ((2R)-pristanic acid) | (2R)-pristanic acid + ATP + CoA -> (2R)-pristanoyl-CoA + AMP + PPi | peroxisome | 6.2.1.- | SLC27A2 | 11356164, 11356164, 10198260
MAR03491: alpha-methylacyl-CoA racemase ((2R)-pristanoyl-CoA) | (2R)-pristanoyl-CoA <-> (2S)-pristanoyl-CoA | peroxisome | 5.1.99.4 | AMACR | 11060344, 11060359, 7649182
MAR03498: acyl-CoA oxidase ((2S)-pristanoyl-CoA) | (2S)-pristanoyl-CoA + FAD -> FADH2 + trans-2,3-dehydropristanoyl-CoA | peroxisome | 1.3.3.6 | ACOX3 or ACOX1 | 11356164, 9271077, 11356164, 8387517, 8943006, 15599942
MAR03501: enoyl-CoA hydratase (trans-2,3-dehydropristanoyl-CoA) | H2O + trans-2,3-dehydropristanoyl-CoA -> 3-hydroxypristanoyl-CoA | peroxisome | 4.2.1.17 | HADHA and EHHADH and ECI1 and ECI2 | 11060359, 16385454, 8902629, 9089413
MAR03503: 3-hydroxyacyl-CoA dehydrogenase (3-hydroxypristanoyl-CoA) | 3-hydroxypristanoyl-CoA + NAD+ -> 3-ketopristanoyl-CoA + H+ + NADH | peroxisome | 1.1.1.35, 1.1.1.211 | ACAA1 and EHHADH and HSD17B4 | 11060359, 16385454, 8902629, 9089413
MAR03500: ELOVL fatty acid elongase ((8Z,11Z,14Z,17Z)-eicosatetraenoyl-CoA) | (8Z,11Z,14Z,17Z)-eicosatetraenoyl-CoA + H+ + malonyl-CoA -> 3-oxo-docosa-10,13,16,19-all-cis-tetraenoyl-CoA + CO2 + CoA | endoplasmic reticulum | 2.3.1.199 | ELOVL5 or ELOVL1 or ELOVL6 or ELOVL2 | 10970790
MAR03502: ELOVL fatty acid elongase (3-oxo-docosa-10,13,16,19-all-cis-tetraenoyl-CoA) | 3-oxo-docosa-10,13,16,19-all-cis-tetraenoyl-CoA + H+ + NADPH <-> 3(S)-hydroxy-docosa-10,13,16,19-all-cis-tetraenoyl-CoA + NADP+ | endoplasmic reticulum | 6.2.1.3 | ELOVL1 | 10970790
MAR03506: acyl-CoA oxidase (4,8,12-trimethyltridecanoyl-CoA) | 4,8,12-trimethyltridecanoyl-CoA + FAD -> (4R,8R,12R)-trimethyl-(2E)-tridecenoyl-CoA + FADH2 | peroxisome | 1.3.3.6 | ACOX3 or ACOX2 | 11356164, 9271077, 11356164, 9271077, 9469587
MAR03508: enoyl-CoA hydratase ((4R,8R,12R)-trimethyl-(2E)-tridecenoyl-CoA) | (4R,8R,12R)-trimethyl-(2E)-tridecenoyl-CoA + H2O -> 3(R)-hydroxy-(4R,8R,12R)-trimethyl-tridecanoyl-CoA | peroxisome | 4.2.1.17 | HADHA and EHHADH and ECI1 and ECI2 | 11060359, 11060359
MAR03509: 3-hydroxyacyl-CoA dehydrogenase | 3(R)-hydroxy-(4R,8R,12R)-trimethyl-tridecanoyl-CoA + NAD+ -> 3-oxo-(4R,8R,12R)-trimethyl-tridecanoyl-CoA + H+ + NADH | peroxisome | 1.1.1.35, 1.1.1.211 | ACAA1 and EHHADH and HSD17B4 | 11060359, 11060359
MAR03510: acetyl-CoA C-acyltransferase (3-oxo-(4R,8R,12R)-trimethyl-tridecanoyl-CoA) | 3-oxo-(4R,8R,12R)-trimethyl-tridecanoyl-CoA + CoA -> (2R,6R,10R)-trimethyl-hendecanoyl-CoA + acetyl-CoA | peroxisome | 2.3.1.16 | ACAA1 and MYO5B | 11060359, 11060359
MAR03511: alpha-methylacyl-CoA racemase ((2R,6R,10R)-trimethyl-hendecanoyl-CoA) | (2R,6R,10R)-trimethyl-hendecanoyl-CoA -> (2S,6R,10R)-trimethyl-hendecanoyl-CoA | peroxisome | 5.1.99.4 | AMACR | 11060359, 11060359
MAR03512: acyl-CoA oxidase ((2S,6R,10R)-trimethyl-hendecanoyl-CoA) | (2S,6R,10R)-trimethyl-hendecanoyl-CoA + FAD -> (2S,6R,10R)-trimethyl-(2E)-hendecenoyl-CoA + FADH2 | peroxisome | 1.3.3.6 | ACOX3 or ACOX1 | 11356164, 9271077, 11356164, 9271077
MAR03513: enoyl-CoA hydratase ((2S,6R,10R)-trimethyl-(2E)-hendecenoyl-CoA) | (2S,6R,10R)-trimethyl-(2E)-hendecenoyl-CoA + H2O -> 3(R)-hydroxy-(2S,6R,10)-trimethyl-hendecanoyl-CoA | peroxisome | 4.2.1.17 | HADHA and EHHADH and ECI1 and ECI2 | 11060359, 11060359
MAR03514: 3-hydroxyacyl-CoA dehydrogenase | 3(R)-hydroxy-(2S,6R,10)-trimethyl-hendecanoyl-CoA + NAD+ -> 3-oxo-(2S,6R,10R)-trimethyl-hendecanoyl-CoA + H+ + NADH | peroxisome | 1.1.1.35, 1.1.1.211 | ACAA1 and EHHADH and HSD17B4 | 11060359, 11060359
MAR03515: propanoyl-CoA C-acyltransferase (3-oxo-(2S,6R,10R)-trimethyl-hendecanoyl-CoA) | 3-oxo-(2S,6R,10R)-trimethyl-hendecanoyl-CoA + CoA -> 4(R),8-dimethyl-nonanoyl-CoA + propanoyl-CoA | peroxisome | 2.3.1.176 | ACAA1 and MYO5B | 11060359, 11060359
MAR03516: ELOVL fatty acid elongase (10,13,16,19-docosatetraenoyl-CoA) | 10,13,16,19-docosatetraenoyl-CoA + H+ + malonyl-CoA -> 3-oxo-tetracosa-12,15,18,21-all-cis-tetraenoyl-CoA + CO2 + CoA | endoplasmic reticulum | 2.3.1.199 | ELOVL5 or ELOVL1 or ELOVL6 or ELOVL2 | 10970790
MAR03518: ELOVL fatty acid elongase (3-oxo-tetracosa-12,15,18,21-all-cis-tetraenoyl-CoA) | 3-oxo-tetracosa-12,15,18,21-all-cis-tetraenoyl-CoA + H+ + NADPH <-> 3(S)-hydroxy-tetracosa-12,15,18,21-all-cis-tetraenoyl-CoA + NADP+ | endoplasmic reticulum | 2.3.1.199 | ELOVL1 | 10970790
MAR03522: medium-chain acyl-CoA dehydrogenase (4(R),8-dimethyl-nonanoyl-CoA) | 4(R),8-dimethyl-nonanoyl-CoA + FAD -> 4(R),8-dimethyl-trans-2-nonenoyl-CoA + FADH2 | mitochondria | 1.3.8.7, 1.3.8.8 | ACADL or ACADM | 10407780, 9819701, 9469587, 10407780, 9819701, 9469587
MAR03523: enoyl-CoA hydratase (4(R),8-dimethyl-trans-2-nonenoyl-CoA) | 4(R),8-dimethyl-trans-2-nonenoyl-CoA + H2O -> 3(S)-hydroxy-4(R),8-dimethyl-nonanoyl-CoA | mitochondria | 4.2.1.17 | HADHA or ECHS1 | 10407780, 9819701, 9469587, 10407780, 9819701, 9469587
MAR03524: 3-hydroxyacyl-CoA dehydrogenase (3(S)-hydroxy-4(R),8-dimethyl-nonanoyl-CoA) | 3(S)-hydroxy-4(R),8-dimethyl-nonanoyl-CoA + NAD+ -> 3-oxo-4(R),8-dimethyl-nonanoyl-CoA + H+ + NADH | mitochondria | 1.1.1.35, 1.1.1.211 | HSD17B10 and HADHA and HADH | 10407780, 9819701, 9469587, 10407780, 9819701, 9469587
MAR03526: alpha-methylacyl-CoA racemase (2(R),6-dimethyl-heptanoyl-CoA) | 2(R),6-dimethyl-heptanoyl-CoA -> 2(S),6-dimethyl-heptanoyl-CoA | mitochondria | 5.1.99.4 | AMACR | 10407780, 9819701, 9469587, 10407780, 9819701, 9469587
MAR03527: medium-chain acyl-CoA dehydrogenase (2(S),6-dimethyl-heptanoyl-CoA) | 2(S),6-dimethyl-heptanoyl-CoA + FAD -> 2,6-dimethyl-trans-2-heptenoyl-CoA + FADH2 | mitochondria | 1.3.8.7, 1.3.8.8 | ACADL or ACADM | 10407780, 9819701, 9469587, 9819701, 9469587, 10407780
MAR03528: enoyl-CoA hydratase (2,6-dimethyl-trans-2-heptenoyl-CoA) | 2,6-dimethyl-trans-2-heptenoyl-CoA + H2O -> 3(S)-hydroxy-2(S),6-dimethyl-heptanoyl-CoA | mitochondria | 4.2.1.17 | HADHA or ECHS1 | 9469587, 10407780, 9819701, 9469587, 10407780, 9819701
MAR03529: 3-hydroxyacyl-CoA dehydrogenase (3(S)-hydroxy-2(S),6-dimethyl-heptanoyl-CoA) | 3(S)-hydroxy-2(S),6-dimethyl-heptanoyl-CoA + NAD+ -> 3-oxo-(2S)-methylisocapryloyl-CoA + H+ + NADH | mitochondria | 1.1.1.35, 1.1.1.211 | HSD17B10 and HADHA and HADH | 10407780, 9819701, 9469587, 10407780, 9819701, 9469587
MAR03530: acetyl-CoA C-acyltransferase (3-oxo-(2S)-methylisocapryloyl-CoA) | 3-oxo-(2S)-methylisocapryloyl-CoA + CoA -> 4-methyl-pentanoyl-CoA + propanoyl-CoA | mitochondria | 2.3.1.16, 1.1.1.211 | HADHA and HADHB and ACAA2 | 10407780, 9819701, 9469587, 10407780, 9819701, 9469587
MAR03531: medium-chain acyl-CoA dehydrogenase (4-methyl-pentanoyl-CoA) | 4-methyl-pentanoyl-CoA + FAD -> 4-methyl-trans-2-pentenoyl-CoA + FADH2 | mitochondria | 1.3.8.7, 1.3.8.8 | ACADL or ACADM | 9469587, 9819701, 9819701, 10407780, 10407780, 9469587
MAR03532: enoyl-CoA hydratase, short chain (4-methyl-trans-2-pentenoyl-CoA) | 4-methyl-trans-2-pentenoyl-CoA + H2O -> 3(S)-hydroxy-4-methyl-pentanoyl-CoA | mitochondria | 4.2.1.17 | ECHS1 | 10407780, 9819701, 9469587, 10407780, 9819701, 9469587
MAR03533: 3-hydroxyacyl-CoA dehydrogenase (3(S)-hydroxy-4-methyl-pentanoyl-CoA) | 3(S)-hydroxy-4-methyl-pentanoyl-CoA + NAD+ -> 3-oxo-4-methyl-pentanoyl-CoA + H+ + NADH | mitochondria | 1.1.1.35, 1.1.1.211 | HSD17B10 and HADHA and HADH | 10407780, 9819701, 9469587, 10407780, 9819701, 9469587
MAR03534: acetyl-CoA C-acyltransferase (3-oxo-4-methyl-pentanoyl-CoA) | 3-oxo-4-methyl-pentanoyl-CoA + CoA -> acetyl-CoA + isobutyryl-CoA | mitochondria | 2.3.1.16, 1.1.1.211 | HADHA and HADHB and ACAA2 | 10407780, 9819701, 9469587, 10407780, 9819701, 9469587
MAR03537: cholesterol-ester plasma pool to cholesterol-ester-10,13,16,19-docosa conversion | cholesterol-ester plasma pool -> 0.0001 cholesterol-ester-10,13,16,19-docosa + 0.0001 cholesterol-ester-10,13,16-docosa + 0.0001 cholesterol-ester-10-hepta + 0.0001 cholesterol-ester-11,14,17-eico + 0.0001 cholesterol-ester-11,14-eicosa + 0.0001 cholesterol-ester-11-docose + 0.0001 cholesterol-ester-11-eico + 0.0001 cholesterol-ester-12,15,18,21-tetracosa + 0.0001 cholesterol-ester-13,16,19-doco + 0.0001 cholesterol-ester-13,16-docosa + 0.0001 cholesterol-ester-13-docose + 0.0001 cholesterol-ester-13-eicose + 0.0001 cholesterol-ester-13-octade + 0.0001 cholesterol-ester-15-tetra + 0.0041 cholesterol-ester-4,7,10,13,16,19-doco + 0.0001 cholesterol-ester-4,7,10,13,16-docosa + 0.0071 cholesterol-ester-5,8,11,14,17-eico + 0.0001 cholesterol-ester-5,8,11-eico + 0.0001 cholesterol-ester-5-tetra + 0.0001 cholesterol-ester-6,9,12,15,18,21-tetra + 0.0001 cholesterol-ester-6,9,12,15,18-tetraco + 0.0001 cholesterol-ester-6,9,12,15-octa + 0.0001 cholesterol-ester-6,9-octa + 0.0001 cholesterol-ester-7,10,13,16,19-docosa + 0.0001 cholesterol-ester-7,10,13,16-docosa + 0.0406 cholesterol-ester-7-hexa + 0.0001 cholesterol-ester-7-octade + 0.0001 cholesterol-ester-7-tetrade + 0.0001 cholesterol-ester-8,11,14,17-eico + 0.0001 cholesterol-ester-8,11-eico + 0.0001 cholesterol-ester-9,12,15,18,21-tetra + 0.0001 cholesterol-ester-9,12,15,18-tetraco + 0.0001 cholesterol-ester-9-eicose + 0.0001 cholesterol-ester-9-heptade + 0.0001 cholesterol-ester-9-octa + 0.0001 cholesterol-ester-9-tetrade + 0.0518 cholesterol-ester-arach + 0.0001 cholesterol-ester-cis-vac + 0.005 cholesterol-ester-dihomo-gamma + 0.0001 cholesterol-ester-docosa + 0.0001 cholesterol-ester-eico + 0.0001 cholesterol-ester-gamma-lin + 0.0001 cholesterol-ester-heneico + 0.0001 cholesterol-ester-hepta + 0.0001 cholesterol-ester-hexacosa + 0.0001 cholesterol-ester-hexecose + 0.0001 cholesterol-ester-laur + 0.5254 cholesterol-ester-lin + 0.0061 cholesterol-ester-linolen + 0.0081 cholesterol-ester-myrist + 0.0001 cholesterol-ester-nanode + 0.1958 cholesterol-ester-ol + 0.138 cholesterol-ester-palm + 0.0001 cholesterol-ester-palmn + 0.0001 cholesterol-ester-penta + 0.0132 cholesterol-ester-stea + 0.0001 cholesterol-ester-tetraco + 0.0001 cholesterol-ester-trico + 0.0001 cholesterol-ester-tridec | lysosome | - | - | -
MAR03584: Steryl-ester acylhydrolase | cholesterol-ester-10,13,16,19-docosa + H2O -> 10,13,16,19-docosatetraenoic acid + cholesterol + H+ | lysosome | 3.1.1.13 | LIPA or CEL | -
MAR10037: cholesterol-ester pool formation and breakdown | cholesterol-ester pool <-> 0.0004 cholesterol-ester-10,13,16,19-docosa + 0.0004 cholesterol-ester-10,13,16-docosa + 0.0004 cholesterol-ester-10-hepta + 0.0004 cholesterol-ester-11,14,17-eico + 0.0004 cholesterol-ester-11,14-eicosa + 0.0004 cholesterol-ester-11-docose + 0.0004 cholesterol-ester-11-eico + 0.0004 cholesterol-ester-12,15,18,21-tetracosa + 0.0004 cholesterol-ester-13,16,19-doco + 0.0004 cholesterol-ester-13,16-docosa + 0.0004 cholesterol-ester-13-docose + 0.0004 cholesterol-ester-13-eicose + 0.0004 cholesterol-ester-13-octade + 0.0004 cholesterol-ester-15-tetra + 0.0278 cholesterol-ester-4,7,10,13,16,19-doco + 0.0038 cholesterol-ester-4,7,10,13,16-docosa + 0.0116 cholesterol-ester-5,8,11,14,17-eico + 0.0004 cholesterol-ester-5,8,11-eico + 0.0004 cholesterol-ester-5-tetra + 0.0004 cholesterol-ester-6,9,12,15,18,21-tetra + 0.0004 cholesterol-ester-6,9,12,15,18-tetraco + 0.0025 cholesterol-ester-6,9,12,15-octa + 0.0004 cholesterol-ester-6,9-octa + 0.0059 cholesterol-ester-7,10,13,16,19-docosa + 0.0014 cholesterol-ester-7,10,13,16-docosa + 0.0004 cholesterol-ester-7-hexa + 0.0004 cholesterol-ester-7-octade + 0.0004 cholesterol-ester-7-tetrade + 0.0115 cholesterol-ester-8,11,14,17-eico + 0.0004 cholesterol-ester-8,11-eico + 0.0004 cholesterol-ester-9,12,15,18,21-tetra + 0.0004 cholesterol-ester-9,12,15,18-tetraco + 0.0004 cholesterol-ester-9-eicose + 0.0004 cholesterol-ester-9-heptade + 0.0004 cholesterol-ester-9-octa + 0.0004 cholesterol-ester-9-tetrade + 0.1083 cholesterol-ester-arach + 0.025 cholesterol-ester-cis-vac + 0.0215 cholesterol-ester-dihomo-gamma + 0.0004 cholesterol-ester-docosa + 0.0004 cholesterol-ester-eico + 0.0029 cholesterol-ester-gamma-lin + 0.0004 cholesterol-ester-heneico + 0.0004 cholesterol-ester-hepta + 0.0004 cholesterol-ester-hexacosa + 0.0004 cholesterol-ester-hexecose + 0.0004 cholesterol-ester-laur + 0.1915 cholesterol-ester-lin + 0.0084 cholesterol-ester-linolen + 0.0133 cholesterol-ester-myrist + 0.0004 cholesterol-ester-nanode + 0.1545 cholesterol-ester-ol + 0.222 cholesterol-ester-palm + 0.0219 cholesterol-ester-palmn + 0.0004 cholesterol-ester-penta + 0.1498 cholesterol-ester-stea + 0.0004 cholesterol-ester-tetraco + 0.0004 cholesterol-ester-trico + 0.0004 cholesterol-ester-tridec | lysosome | - | - | -
MAR03596: Steryl-ester acylhydrolase | cholesterol-ester-10,13,16-docosa + H2O -> 10,13,16-docosatriynoic acid + cholesterol + H+ | lysosome | 3.1.1.13 | LIPA or CEL | -
MAR03549: Steryl-ester acylhydrolase | cholesterol-ester-10-hepta + H2O -> (10Z)-heptadecenoic acid + cholesterol + H+ | lysosome | 3.1.1.13 | LIPA or CEL | -
MAR03582: Steryl-ester acylhydrolase | cholesterol-ester-11,14,17-eico + H2O -> (11Z,14Z,17Z)-eicosatrienoic acid + cholesterol + H+ | lysosome | 3.1.1.13 | LIPA or CEL | -
MAR03568: Steryl-ester acylhydrolase | cholesterol-ester-11-docose + H2O -> cholesterol + cis-cetoleic acid + H+ | lysosome | 3.1.1.13 | LIPA or CEL | -
MAR03561: Steryl-ester acylhydrolase | cholesterol-ester-11-eico + H2O -> cholesterol + cis-gondoic acid + H+ | lysosome | 3.1.1.13 | LIPA or CEL | -
MAR03585: Steryl-ester acylhydrolase | cholesterol-ester-12,15,18,21-tetracosa + H2O -> 12,15,18,21-tetracosatetraenoic acid + cholesterol + H+ | lysosome | 3.1.1.13 | LIPA or CEL | -
MAR03583: Steryl-ester acylhydrolase | cholesterol-ester-13,16,19-doco + H2O -> 13,16,19-docosatrienoic acid + cholesterol + H+ | lysosome | 3.1.1.13 | LIPA or CEL | -
MAR03595: Steryl-ester acylhydrolase | cholesterol-ester-13,16-docosa + H2O -> (13Z,16Z)-docosadienoic acid + cholesterol + H+ | lysosome | 3.1.1.13 | LIPA or CEL | -
MAR03560: Steryl-ester acylhydrolase | cholesterol-ester-13-eicose + H2O -> (13Z)-eicosenoic acid + cholesterol + H+ | lysosome | 3.1.1.13 | LIPA or CEL | -
MAR03553: Steryl-ester acylhydrolase | cholesterol-ester-13-octade + H2O -> (13Z)-octadecenoic acid + cholesterol + H+ | lysosome | 3.1.1.13 | LIPA or CEL | -
MAR03571: Steryl-ester acylhydrolase | cholesterol-ester-15-tetra + H2O -> cholesterol + H+ + nervonic acid | lysosome | 3.1.1.13 | LIPA or CEL | -
MAR03581: Steryl-ester acylhydrolase | cholesterol-ester-4,7,10,13,16,19-doco + H2O -> cholesterol + DHA + H+ | lysosome | 3.1.1.13 | LIPA or CEL | -
MAR03593: Steryl-ester acylhydrolase | cholesterol-ester-4,7,10,13,16-docosa + H2O -> (4Z,7Z,10Z,13Z,16Z)-DPA + cholesterol + H+ | lysosome | 3.1.1.13 | LIPA or CEL | -
MAR03564: Steryl-ester acylhydrolase | cholesterol-ester-5,8,11-eico + H2O -> cholesterol + H+ + mead acid | lysosome | 3.1.1.13 | LIPA or CEL | -
MAR03543: Steryl-ester acylhydrolase | cholesterol-ester-5-tetra + H2O -> cholesterol + H+ + physeteric acid | lysosome | 3.1.1.13 | LIPA or CEL | -
MAR03580: Steryl-ester acylhydrolase | cholesterol-ester-6,9,12,15,18,21-tetra + H2O -> (6Z,9Z,12Z,15Z,18Z,21Z)-THA + cholesterol + H+ | lysosome | 3.1.1.13 | LIPA or CEL | -
MAR03592: Steryl-ester acylhydrolase | cholesterol-ester-6,9,12,15,18-tetraco + H2O -> (6Z,9Z,12Z,15Z,18Z)-TPA + cholesterol + H+ | lysosome | 3.1.1.13 | LIPA or CEL | -
MAR03575: Steryl-ester acylhydrolase | cholesterol-ester-6,9,12,15-octa + H2O -> cholesterol + H+ + stearidonic acid | lysosome | 3.1.1.13 | LIPA or CEL | -
MAR03557: Steryl-ester acylhydrolase | cholesterol-ester-6,9-octa + H2O -> (6Z,9Z)-octadecadienoic acid + cholesterol + H+ | lysosome | 3.1.1.13 | LIPA or CEL | -
MAR03590: Steryl-ester acylhydrolase | cholesterol-ester-7,10,13,16-docosa + H2O -> adrenic acid + cholesterol + H+ | lysosome | 3.1.1.13 | LIPA or CEL | -
MAR03546: Steryl-ester acylhydrolase | cholesterol-ester-7-hexa + H2O -> 7-palmitoleic acid + cholesterol + H+ | lysosome | 3.1.1.13 | LIPA or CEL | -
MAR03556: Steryl-ester acylhydrolase | cholesterol-ester-7-octade + H2O -> (7Z)-octadecenoic acid + cholesterol + H+ | lysosome | 3.1.1.13 | LIPA or CEL | -
MAR03542: Steryl-ester acylhydrolase | cholesterol-ester-7-tetrade + H2O -> (7Z)-tetradecenoic acid + cholesterol + H+ | lysosome | 3.1.1.13 | LIPA or CEL | -
MAR03576: Steryl-ester acylhydrolase | cholesterol-ester-8,11,14,17-eico + H2O -> cholesterol + H+ + omega-3-arachidonic acid | lysosome | 3.1.1.13 | LIPA or CEL | -
MAR03563: Steryl-ester acylhydrolase | cholesterol-ester-8,11-eico + H2O -> 8,11-eicosadienoic acid + cholesterol + H+ | lysosome | 3.1.1.13 | LIPA or CEL | -
MAR03579: Steryl-ester acylhydrolase | cholesterol-ester-9,12,15,18,21-tetra + H2O -> (9Z,12Z,15Z,18Z,21Z)-TPA + cholesterol + H+ | lysosome | 3.1.1.13 | LIPA or CEL | -
MAR03591: Steryl-ester acylhydrolase | cholesterol-ester-9,12,15,18-tetraco + H2O -> (9Z,12Z,15Z,18Z)-TTA + cholesterol + H+ | lysosome | 3.1.1.13 | LIPA or CEL | -
MAR03562: Steryl-ester acylhydrolase | cholesterol-ester-9-eicose + H2O -> 9-eicosenoic acid + cholesterol + H+ | lysosome | 3.1.1.13 | LIPA or CEL | -
MAR03550: Steryl-ester acylhydrolase | cholesterol-ester-9-heptade + H2O -> 9-heptadecylenic acid + cholesterol + H+ | lysosome | 3.1.1.13 | LIPA or CEL | -
MAR03555: Steryl-ester acylhydrolase | cholesterol-ester-9-octa + H2O -> cholesterol + elaidate + H+ | lysosome | 3.1.1.13 | LIPA or CEL | -
MAR03541: Steryl-ester acylhydrolase | cholesterol-ester-9-tetrade + H2O -> (9E)-tetradecenoic acid + cholesterol + H+ | lysosome | 3.1.1.13 | LIPA or CEL | -
MAR03589: Steryl-ester acylhydrolase | cholesterol-ester-arach + H2O -> arachidonate + cholesterol + H+ | lysosome | 3.1.1.13 | LIPA or CEL | 11230747, 8112342
MAR03554: Steryl-ester acylhydrolase | cholesterol-ester-cis-vac + H2O -> cholesterol + cis-vaccenic acid + H+ | lysosome | 3.1.1.13 | LIPA or CEL | -
MAR03587: Steryl-ester acylhydrolase | cholesterol-ester-gamma-lin + H2O -> cholesterol + gamma-linolenate + H+ | lysosome | 3.1.1.13 | LIPA or CEL | -
MAR03565: Steryl-ester acylhydrolase | cholesterol-ester-heneico + H2O -> cholesterol + H+ + heneicosanoic acid | lysosome | 3.1.1.13 | LIPA or CEL | -
MAR03572: Steryl-ester acylhydrolase | cholesterol-ester-hexacosa + H2O -> cerotic acid + cholesterol + H+ | lysosome | 3.1.1.13 | LIPA or CEL | -
MAR03573: Steryl-ester acylhydrolase | cholesterol-ester-hexecose + H2O -> cholesterol + H+ + ximenic acid | lysosome | 3.1.1.13 | LIPA or CEL | -
MAR03586: Steryl-ester acylhydrolase | cholesterol-ester-lin + H2O -> cholesterol + H+ + linoleate | lysosome | 3.1.1.13 | LIPA or CEL | 11230747, 8112342
MAR03574: Steryl-ester acylhydrolase | cholesterol-ester-linolen + H2O -> cholesterol + H+ + linolenate | lysosome | 3.1.1.13 | LIPA or CEL | -
MAR03558: Steryl-ester acylhydrolase | cholesterol-ester-nanode + H2O -> cholesterol + H+ + nonadecylic acid | lysosome | 3.1.1.13 | LIPA or CEL | -
MAR03552: Steryl-ester acylhydrolase | cholesterol-ester-ol + H2O -> cholesterol + H+ + oleate | lysosome | 3.1.1.13 | LIPA or CEL | 11230747, 8112342
MAR03545: Steryl-ester acylhydrolase | cholesterol-ester-palm + H2O -> cholesterol + H+ + palmitate | lysosome | 3.1.1.13 | LIPA or CEL | 11230747, 8112342
MAR03547: Steryl-ester acylhydrolase | cholesterol-ester-palmn + H2O -> cholesterol + H+ + palmitolate | lysosome | 3.1.1.13 | LIPA or CEL | -
MAR03551: Steryl-ester acylhydrolase | cholesterol-ester-stea + H2O -> cholesterol + H+ + stearate | lysosome | 3.1.1.13 | LIPA or CEL | 11230747, 8112342
MAR03570: Steryl-ester acylhydrolase | cholesterol-ester-tetraco + H2O -> cholesterol + H+ + lignocerate | lysosome | 3.1.1.13 | LIPA or CEL | -
MAR03569: Steryl-ester acylhydrolase | cholesterol-ester-trico + H2O -> cholesterol + H+ + tricosanoic acid | lysosome | 3.1.1.13 | LIPA or CEL | -
MAR03539: Steryl-ester acylhydrolase | cholesterol-ester-tridec + H2O -> cholesterol + H+ + tridecylic acid | lysosome | 3.1.1.13 | LIPA or CEL | -
MAR03622: cholesterol-ester plasma pool to cholesterol-ester-10,13,16,19-docosa conversion | cholesterol-ester plasma pool <-> 0.0001 cholesterol-ester-10,13,16,19-docosa + 0.0001 cholesterol-ester-10,13,16-docosa + 0.0001 cholesterol-ester-10-hepta + 0.0001 cholesterol-ester-11,14,17-eico + 0.0001 cholesterol-ester-11,14-eicosa + 0.0001 cholesterol-ester-11-docose + 0.0001 cholesterol-ester-11-eico + 0.0001 cholesterol-ester-12,15,18,21-tetracosa + 0.0001 cholesterol-ester-13,16,19-doco + 0.0001 cholesterol-ester-13,16-docosa + 0.0001 cholesterol-ester-13-docose + 0.0001 cholesterol-ester-13-eicose + 0.0001 cholesterol-ester-13-octade + 0.0001 cholesterol-ester-15-tetra + 0.0041 cholesterol-ester-4,7,10,13,16,19-doco + 0.0001 cholesterol-ester-4,7,10,13,16-docosa + 0.0071 cholesterol-ester-5,8,11,14,17-eico + 0.0001 cholesterol-ester-5,8,11-eico + 0.0001 cholesterol-ester-5-tetra + 0.0001 cholesterol-ester-6,9,12,15,18,21-tetra + 0.0001 cholesterol-ester-6,9,12,15,18-tetraco + 0.0001 cholesterol-ester-6,9,12,15-octa + 0.0001 cholesterol-ester-6,9-octa + 0.0001 cholesterol-ester-7,10,13,16,19-docosa + 0.0001 cholesterol-ester-7,10,13,16-docosa + 0.0406 cholesterol-ester-7-hexa + 0.0001 cholesterol-ester-7-octade + 0.0001 cholesterol-ester-7-tetrade + 0.0001 cholesterol-ester-8,11,14,17-eico + 0.0001 cholesterol-ester-8,11-eico + 0.0001 cholesterol-ester-9,12,15,18,21-tetra + 0.0001 cholesterol-ester-9,12,15,18-tetraco + 0.0001 cholesterol-ester-9-eicose + 0.0001 cholesterol-ester-9-heptade + 0.0001 cholesterol-ester-9-octa + 0.0001 cholesterol-ester-9-tetrade + 0.0518 cholesterol-ester-arach + 0.0001 cholesterol-ester-cis-vac + 0.005 cholesterol-ester-dihomo-gamma + 0.0001 cholesterol-ester-docosa + 0.0001 cholesterol-ester-eico + 0.0001 cholesterol-ester-gamma-lin + 0.0001 cholesterol-ester-heneico + 0.0001 cholesterol-ester-hepta + 0.0001 cholesterol-ester-hexacosa + 0.0001 cholesterol-ester-hexecose + 0.0001 cholesterol-ester-laur + 0.5254 cholesterol-ester-lin + 0.0061 cholesterol-ester-linolen + 0.0081 cholesterol-ester-myrist + 0.0001 cholesterol-ester-nanode + 0.1958 cholesterol-ester-ol + 0.138 cholesterol-ester-palm + 0.0001 cholesterol-ester-palmn + 0.0001 cholesterol-ester-penta + 0.0132 cholesterol-ester-stea + 0.0001 cholesterol-ester-tetraco + 0.0001 cholesterol-ester-trico + 0.0001 cholesterol-ester-tridec | endoplasmic reticulum | - | - | -
MAR03730: Steryl-ester acylhydrolase | cholesterol-ester-10,13,16,19-docosa + H2O -> 10,13,16,19-docosatetraenoic acid + cholesterol + H+ | endoplasmic reticulum | 3.1.1.13 | LIPA or CEL | -
MAR10034: Fatty acid pool formation and breakdown | fatty acid pool <-> 0.0004 (10Z)-heptadecenoic acid + 0.0004 (11Z,14Z)-eicosadienoic acid + 0.0004 (11Z,14Z,17Z)-eicosatrienoic acid + 0.0004 (13Z)-eicosenoic acid + 0.0004 (13Z)-octadecenoic acid + 0.0004 (13Z,16Z)-docosadienoic acid + 0.0038 (4Z,7Z,10Z,13Z,16Z)-DPA + 0.0004 (6Z,9Z)-octadecadienoic acid + 0.0004 (6Z,9Z,12Z,15Z,18Z)-TPA + 0.0004 (6Z,9Z,12Z,15Z,18Z,21Z)-THA + 0.0004 (7Z)-octadecenoic acid + 0.0004 (7Z)-tetradecenoic acid + 0.0004 (9E)-tetradecenoic acid + 0.0004 (9Z,12Z,15Z,18Z)-TTA + 0.0004 (9Z,12Z,15Z,18Z,21Z)-TPA + 0.0004 10,13,16,19-docosatetraenoic acid + 0.0004 10,13,16-docosatriynoic acid + 0.0004 12,15,18,21-tetracosatetraenoic acid + 0.0004 13,16,19-docosatrienoic acid + 0.0004 7-palmitoleic acid + 0.0004 8,11-eicosadienoic acid + 0.0004 9-eicosenoic acid + 0.0004 9-heptadecylenic acid + 0.0014 adrenic acid + 0.1083 arachidonate + 0.0004 behenic acid + 0.0004 cerotic acid + 0.0004 cis-cetoleic acid + 0.0004 cis-erucic acid + 0.0004 cis-gondoic acid + 0.025 cis-vaccenic acid + 0.0278 DHA + 0.0215 dihomo-gamma-linolenate + 0.0059 DPA + 0.0004 eicosanoate + 0.0004 elaidate + 0.0116 EPA + 0.0029 gamma-linolenate + 0.0004 heneicosanoic acid + 0.0004 lauric acid + 0.0004 lignocerate + 0.1915 linoleate + 0.0084 linolenate + 0.0004 margaric acid + 0.0004 mead acid + 0.0133 myristic acid + 0.0004 nervonic acid + 0.0004 nonadecylic acid + 0.1545 oleate + 0.0115 omega-3-arachidonic acid + 0.222 palmitate + 0.0219 palmitolate + 0.0004 pentadecylic acid + 0.0004 physeteric acid + 0.1498 stearate + 0.0025 stearidonic acid + 0.0004 tricosanoic acid + 0.0004 tridecylic acid + 0.0004 ximenic acid | endoplasmic reticulum | - | - | -
MAR02955: long-chain-fatty-acid-CoA ligase ((10Z)-heptadecenoic acid) | (10Z)-heptadecenoic acid + ATP + CoA -> (10Z)-heptadecenoyl-CoA + AMP + PPi | endoplasmic reticulum | 6.2.1.3 | ACSL4 or ACSBG1 or ACSL3 or ACSBG2 or SLC27A2 or ACSL1 or ACSL6 or ACSL5 | -
MAR02962: long-chain-fatty-acid-CoA ligase ((13Z)-octadecenoic acid) | (13Z)-octadecenoic acid + ATP + CoA -> (13Z)-octadecenoyl-CoA + AMP + PPi | endoplasmic reticulum | 6.2.1.3 | ACSL4 or ACSBG1 or ACSL3 or ACSBG2 or SLC27A2 or ACSL1 or ACSL6 or ACSL5 | -
MAR02987: long-chain-fatty-acid-CoA ligase ((6Z,9Z,12Z,15Z,18Z,21Z)-THA) | (6Z,9Z,12Z,15Z,18Z,21Z)-THA + ATP + CoA -> (6Z,9Z,12Z,15Z,18Z,21Z)-tetracosahexaenoyl-CoA + AMP + PPi | endoplasmic reticulum | 6.2.1.3 | ACSL4 or ACSBG1 or ACSL3 or ACSBG2 or SLC27A2 or ACSL1 or ACSL6 or ACSL5 | 9784915, 9784915
MAR02947: long-chain-fatty-acid-CoA ligase ((7Z)-tetradecenoic acid) | (7Z)-tetradecenoic acid + ATP + CoA -> (7Z)-tetradecenoyl-CoA + AMP + PPi | endoplasmic reticulum | 6.2.1.3 | ACSL4 or ACSBG1 or ACSL3 or ACSBG2 or SLC27A2 or ACSL1 or ACSL6 or ACSL5 | -